One subsystem of 84112.3 (emmamglass/PATHGENN), a genome-scale metabolic model of Eggerthella lenta: 17 reactions and 12 genes.
The model file names no subsystems; reactions are grouped by the subsystem or pathway that their identifiers have in BiGG, VMH, KEGG or MetaCyc, so a group may be only a fragment of its pathway.
The model names genes by KEGG entries, such as ele:Elen_1878. These are probably homologs, not this organism's own genes.

- 2,3-Dihydroxy-3-methylvalerate => 3MOP + H2O in the cytosol. Dihydroxy-Acid Dehydratase (EC 4.2.1.9), encoded by ele:Elen_1878.
- NADP + 2,3-Dihydroxy-isovalerate <=> NADPH + H+ + 2-Oxo-3-hydroxyisovalerate in the cytosol. (R)-2,3-Dihydroxy-3-methylbutanoate:NADP+ oxidoreductase (EC 1.1.1.86), encoded by ele:Elen_1875.
- (2S)-2-hydroxy-2-methyl-3-oxobutanoate <=> 2-Oxo-3-hydroxyisovalerate in the cytosol. (S)-2-Acetolactate methylmutase (EC 1.1.1.86, 5.4.99.3), encoded by ele:Elen_1875.
- NADP + 2,3-Dihydroxy-3-methylvalerate <=> NADPH + H+ + (R)-3-Hydroxy-3-methyl-2-oxopentanoate in the cytosol. (R)-2,3-Dihydroxy-3-methylpentanoate:NADP+ oxidoreductase (EC 1.1.1.86), encoded by ele:Elen_1875.
- 2-Aceto-2-hydroxybutanoate <=> (R)-3-Hydroxy-3-methyl-2-oxopentanoate in the cytosol. (S)-2-Aceto-2-hydroxybutanoate:NADP+ oxidoreductase (isomerizing) (EC 1.1.1.86, 5.4.99.3), encoded by ele:Elen_1875.
- 2 Pyruvate + H+ => CO2 + (2S)-2-hydroxy-2-methyl-3-oxobutanoate in the cytosol. (S)-2-acetolactate pyruvate-lyase (carboxylating) (EC 2.2.1.6, 4.1.3.18), encoded by ele:Elen_1877 or ele:Elen_1876.
- (2S)-2-hydroxy-2-methyl-3-oxobutanoate + NADPH + H+ <=> NADP + (2R)-2,3-dihydroxy-3-methylbutanoate in the cytosol. (R)-2,3-Dihydroxy-3-methylbutanoate:NADP+ oxidoreductase (isomerizing) (EC 1.1.1.86), encoded by ele:Elen_1875.
- (2R)-2,3-dihydroxy-3-methylbutanoate => 3-Methyl-2-oxobutanoate + H2O in the cytosol. (R)-2,3-Dihydroxy-3-methylbutanoate hydro-lyase (EC 4.2.1.9), encoded by ele:Elen_1878.
- H2O + Acetyl-CoA + 3-Methyl-2-oxobutanoate => 2-Isopropylmalate + CoA + H+ in the cytosol. 2-Isopropylmalate Synthase (EC 2.3.3.13, 4.1.3.12), encoded by rim:ROI_02210 or ele:Elen_0380 or bhu:bhn_I2110 or ele:Elen_1866.
- 2-Isopropylmalate <=> 2-Isopropylmaleate + H2O in the cytosol. Isopropylmalate Isomerase (EC 4.2.1.33), encoded by ele:Elen_0583 or ele:Elen_0584.
- 3-Isopropylmalate <=> H2O + 2-Isopropylmaleate in the cytosol. Isopropylmalate Isomerase (EC 4.2.1.33), encoded by ele:Elen_0583 or ele:Elen_0584.
- L-Valine + Pyruvate <=> L-Alanine + 3-Methyl-2-oxobutanoate in the cytosol. Valine--Pyruvate Aminotransferase (EC 2.6.1.66), encoded by ele:Elen_1468.
- 3-Isopropylmalate + NAD <=> 2-isopropyl-3-oxosuccinate + NADH + H+ in the cytosol. (2R,3S)-3-isopropylmalate:NAD+ oxidoreductase (EC 1.1.1.85), encoded by ele:Elen_0585.
- D-Citramalate <=> H2O + Citraconate in the cytosol. (R)-2-Methylmalate Hydro-Lyase (EC 4.2.1.35), encoded by ele:Elen_0583 or ele:Elen_0584.
- Citraconate + H2O <=> D-erythro-3-Methylmalate in the cytosol. 2-methylmaleate hydratase, encoded by ele:Elen_0583 or ele:Elen_0584.
- D-erythro-3-Methylmalate + NAD => NADH + CO2 + 2-Oxobutyrate in the cytosol. (2R,3S)-3-methylmalate:NAD+ oxidoreductase (EC 1.1.1.85), encoded by ele:Elen_0585.
- Pyruvate + H+ + 2-Oxobutyrate <=> CO2 + 2-Aceto-2-hydroxybutanoate in the cytosol. Acetolactate Synthase (EC 2.2.1.6), encoded by ele:Elen_1877 or ele:Elen_1876.

Subsystem: Valine, leucine and isoleucine biosynthesis